One subsystem of tyr_ana (SBRG/MetPath), a genome-scale metabolic model of Escherichia coli str. K-12 substr. MG1655: 9 reactions and 10 genes.

1. Glycolaldehyde dehydrogenase, EC 1.2.1.21
   Glycolaldehyde + H2O + NAD+ → Glycolate + 2 H+ + NADH  (cytosol)
   Genes: aldA [b1415]

2. Aminomethyltransferase, EC 2.1.2.10
   5-Formyltetrahydrofolate + H+ → H2O + 5,10-Methenyltetrahydrofolate  (cytosol)
   Genes: fau [b2912]

3. Methenyltetrahydrofolate cyclohydrolase, EC 1.5.1.15, 3.5.4.9
   H2O + 5,10-Methenyltetrahydrofolate ⇌ 10-Formyltetrahydrofolate + H+  (cytosol)
   Genes: folD [b0529]

4. Formyltetrahydrofolate deformylase, EC 3.5.1.10
   10-Formyltetrahydrofolate + H2O → Formate + H+ + 5,6,7,8-Tetrahydrofolate  (cytosol)
   Genes: purU [b1232]

5. Formate-tetrahydrofolate ligase, EC 6.3.4.3
   ATP + Formate + 5,6,7,8-Tetrahydrofolate → 10-Formyltetrahydrofolate + ADP + Phosphate  (cytosol)

6. Glycine Cleavage System, EC 1.4.4.2, 1.8.1.4, 2.1.2.10
   Glycine + NAD+ + 5,6,7,8-Tetrahydrofolate → CO2 + 5,10-Methylenetetrahydrofolate + NADH + Ammonium  (cytosol)
   Genes: gcvH [b2904] and gcvP [b2903] and gcvT [b2905] and lpd [b0116]

7. Methylenetetrahydrofolate dehydrogenase (NADP), EC 1.5.1.5
   5,10-Methylenetetrahydrofolate + NADP+ ⇌ 5,10-Methenyltetrahydrofolate + NADPH  (cytosol)
   Genes: folD [b0529]

8. Tetrahydrofolate aminomethyltransferase, EC 2.1.2.10
   H2O + 5,10-Methenyltetrahydrofolate → 5-Formyltetrahydrofolate + H+  (cytosol)
   Genes: glyA [b2551]

9. 5,10-methylenetetrahydrofolate reductase (NADH), EC 1.5.1.20
   2 H+ + 5,10-Methylenetetrahydrofolate + NADH → 5-Methyltetrahydrofolate + NAD+  (cytosol)
   Genes: metF [b3941]

Genes: fau, purU, aldA, gcvH, gcvP, gcvT, lpd, folD, metF, glyA

Subsystem: Folate Metabolism